Metabolic pathways - Paracoccus saliphilus (part 9 of 9)
KEGG pathway psap01100
Organism: Paracoccus saliphilus (Prokaryotes > Bacteria > Alphaproteobacteria > Paracoccus)
Derived from the reference map by orthology, which does not show that the pathway is active here.

Further reactions:
* Glutathione disulfide <=> Glutathione. 2 Glutathione + NADP+ <=> Glutathione disulfide + NADPH + H+ (R00115, EC 1.8.1.7). Catalysed by glutathione reductase (NADPH): gorA (JHX88_04695).
* Glutathione <=> 5-Oxoproline + Cys-Gly. Glutathione <=> Cys-Gly + 5-Oxoproline (R11861, EC 4.3.2.7). Catalysed by glutathione-specific gamma-glutamylcyclotransferase: JHX88_04305.
* Glutathione disulfide <=> Glutathione. 2 Glutathione + ROOH <=> Glutathione disulfide + H2O + ROH (R12578, EC 1.11.1.27). Catalysed by glutaredoxin/glutathione-dependent peroxiredoxin: JHX88_07255.
* Nitroalkane <=> Nitrite. Ethylnitronate + Oxygen + Reduced FMN <=> Acetaldehyde + Nitrite + FMN + H2O (R00025, EC 1.13.12.16). Catalysed by nitronate monooxygenase: JHX88_16520, JHX88_20170.
* Peptide <=> L-Proline. Peptide + H2O <=> L-Proline + Peptide (R00135, EC 3.4.11.5). Catalysed by proline iminopeptidase: pip (JHX88_08155).
* 4-Carboxy-4-hydroxy-2-oxoadipate <=> Oxaloacetate. 4-Carboxy-4-hydroxy-2-oxoadipate <=> Oxaloacetate + Pyruvate (R00350, EC 4.1.3.17). Catalysed by 4-hydroxy-4-methyl-2-oxoglutarate aldolase: JHX88_11550, JHX88_19870.
* 4-Hydroxy-2-oxoglutarate <=> Glyoxylate. 4-Hydroxy-2-oxoglutarate <=> Pyruvate + Glyoxylate (R00470, EC 4.1.3.42). Catalysed by 2-dehydro-3-deoxyphosphogluconate aldolase / (4S)-4-hydroxy-2-oxoglutarate aldolase: eda.
* L-Asparagine <=> L-Aspartate. L-Asparagine + H2O <=> L-Aspartate + Ammonia (R00485, EC 3.5.1.1). Catalysed by L-asparaginase: JHX88_05320; L-asparaginase / beta-aspartyl-peptidase: JHX88_00555.
* ITP <=> IMP. ITP + H2O <=> IMP + Diphosphate (R00720, EC 3.6.1.66). Catalysed by XTP/dITP diphosphohydrolase: rdgB; nucleoside triphosphate diphosphatase: mazG.
* ITP <=> IDP. ATP + IDP <=> ADP + ITP (R00722, EC 2.7.4.6). Catalysed by nucleoside-diphosphate kinase: ndk.
* Ethanol <=> Acetaldehyde. Ethanol + NAD+ <=> Acetaldehyde + NADH + H+ (R00754, EC 1.1.1.1). Catalysed by S-(hydroxymethyl)glutathione dehydrogenase / alcohol dehydrogenase: JHX88_20890.
* Mannitol <=> D-Fructose. Mannitol + NAD+ <=> D-Fructose + NADH + H+ (R00868, EC 1.1.1.67). Catalysed by mannitol 2-dehydrogenase: JHX88_07870.
* D-Ribose <=> D-Ribose 5-phosphate. ATP + D-Ribose <=> ADP + D-Ribose 5-phosphate (R01051, EC 2.7.1.15). Catalysed by ribokinase: JHX88_00810.
* Acyl-[acyl-carrier protein] <=> trans-2,3-Dehydroacyl-[acyl-carrier protein]. Acyl-[acyl-carrier protein] + NADP+ <=> trans-2,3-Dehydroacyl-[acyl-carrier protein] + NADPH + H+ (R01404, EC 1.3.1.10). Catalysed by enoyl-[acyl-carrier protein] reductase I: fabI, JHX88_09300.
* Cob(I)alamin <=> Cobamide coenzyme. ATP + Cob(I)alamin <=> Triphosphate + Cobamide coenzyme (R01492, EC 2.5.1.17). Catalysed by cob(I)alamin adenosyltransferase: JHX88_18675; cob(I)alamin adenosyltransferase: cobO.
* Deoxycytidine <=> dCMP. dCMP + H2O <=> Deoxycytidine + Orthophosphate (R01664, EC 3.1.3.5, 3.1.3.89). Catalysed by 5'/3'-nucleotidase: surE; 5'-nucleotidase: JHX88_00145; 5'-nucleotidase / UDP-sugar diphosphatase: JHX88_06980.
* Pyridoxal <=> Pyridoxamine. Pyridoxamine + H2O + Oxygen <=> Pyridoxal + Ammonia + Hydrogen peroxide (R01710, EC 1.4.3.5). Catalysed by pyridoxamine 5'-phosphate oxidase: pdxH.
* Pyridoxal <=> Pyridoxine. Pyridoxine + Oxygen <=> Pyridoxal + Hydrogen peroxide (R01711, EC 1.4.3.5). Catalysed by pyridoxamine 5'-phosphate oxidase: pdxH.
* (R)-S-Lactoylglutathione <=> (R)-Lactate. (R)-S-Lactoylglutathione + H2O <=> Glutathione + (R)-Lactate (R01736, EC 3.1.2.6). Catalysed by hydroxyacylglutathione hydrolase: gloB (JHX88_07735).
* O-Acetyl-L-homoserine <=> L-Homoserine. Acetyl-CoA + L-Homoserine <=> CoA + O-Acetyl-L-homoserine (R01776, EC 2.3.1.31). Catalysed by homoserine O-acetyltransferase/O-succinyltransferase: JHX88_09445; homoserine O-succinyltransferase/O-acetyltransferase: JHX88_12270.
* Imidazole-4-acetaldehyde <=> Imidazole-4-acetate. Imidazole-4-acetaldehyde + NAD+ + H2O <=> Imidazole-4-acetate + NADH + H+ (R04065, EC 1.2.1.3). Catalysed by aldehyde dehydrogenase (NAD+): JHX88_04750, JHX88_13840, JHX88_17315, JHX88_18995, JHX88_19580.
* (S)-Lactaldehyde <=> Methylglyoxal. (S)-Lactaldehyde + NAD+ <=> Methylglyoxal + NADH + H+ (R10715, EC 1.1.1.6). Catalysed by glycerol dehydrogenase: JHX88_10975.
* Nicotinamide-beta-riboside <=> Nicotinamide. Nicotinamide-beta-riboside + Orthophosphate <=> Nicotinamide + alpha-D-Ribose 1-phosphate (R02294, EC 2.4.2.1). Catalysed by purine-nucleoside phosphorylase: JHX88_16445.
* Nicotinamide-beta-riboside <=> Nicotinamide D-ribonucleotide. Nicotinamide D-ribonucleotide + H2O <=> Nicotinamide-beta-riboside + Orthophosphate (R02323, EC 3.1.3.5). Catalysed by 5'/3'-nucleotidase: surE; 5'-nucleotidase / UDP-sugar diphosphatase: JHX88_06980.
* Nicotinamide D-ribonucleotide <=> NAD+. NAD+ + H2O <=> AMP + Nicotinamide D-ribonucleotide (R00103, EC 3.6.1.9). Catalysed by nucleoside triphosphate diphosphatase: mazG.
* Nicotinamide D-ribonucleotide <=> NAD+. ATP + Nicotinamide D-ribonucleotide <=> Diphosphate + NAD+ (R00137, EC 2.7.7.18). Catalysed by nicotinate-nucleotide adenylyltransferase: JHX88_09480.
* Nicotinamide D-ribonucleotide <=> Nicotinate D-ribonucleotide. Nicotinamide D-ribonucleotide + H2O <=> Nicotinate D-ribonucleotide + Ammonia (R02322, EC 3.5.1.42). Catalysed by nicotinamide-nucleotide amidase: JHX88_09570.
* L-Rhamnose <=> L-Rhamnulose (R02437, EC 5.3.1.14). Catalysed by L-rhamnose isomerase / sugar isomerase: rhaI (JHX88_15810).
* L-Rhamnonate <=> 2-Dehydro-3-deoxy-L-rhamnonate. L-Rhamnonate <=> 2-Dehydro-3-deoxy-L-rhamnonate + H2O (R03774, EC 4.2.1.90). Catalysed by L-rhamnonate dehydratase: JHX88_10675.
* Deoxycytidine <=> Deoxyuridine. Deoxycytidine + H2O <=> Deoxyuridine + Ammonia (R02485, EC 3.5.4.5). Catalysed by cytidine deaminase: JHX88_11720.
* Deoxyuridine <=> dUMP. ATP + Deoxyuridine <=> ADP + dUMP (R02099, EC 2.7.1.21). Catalysed by thymidine kinase: JHX88_09415.
* Deoxyuridine <=> dUMP. dUMP + H2O <=> Deoxyuridine + Orthophosphate (R02102, EC 3.1.3.5, 3.1.3.89). Catalysed by 5'/3'-nucleotidase: surE; 5'-nucleotidase: JHX88_00145; 5'-nucleotidase / UDP-sugar diphosphatase: JHX88_06980.
* Deoxyuridine <=> Uracil. Deoxyuridine + Orthophosphate <=> Uracil + 2-Deoxy-D-ribose 1-phosphate (R02484, EC 2.4.2.4, 2.4.2.1). Catalysed by thymidine phosphorylase: JHX88_11715; purine-nucleoside phosphorylase: JHX88_16445.
* (R)-Lactaldehyde <=> Methylglyoxal. (R)-Lactaldehyde + NAD+ <=> Methylglyoxal + NADH + H+ (R02527, EC 1.1.1.79). Catalysed by glyoxylate/hydroxypyruvate reductase: JHX88_12425, JHX88_19535, JHX88_19800.
* (R)-S-Lactoylglutathione <=> Methylglyoxal. (R)-S-Lactoylglutathione <=> Glutathione + Methylglyoxal (R02530, EC 4.4.1.5). Catalysed by lactoylglutathione lyase: JHX88_01865, JHX88_08050.
* beta-D-Fructose 6-phosphate <=> alpha-D-Glucose 6-phosphate. alpha-D-Glucose 6-phosphate <=> beta-D-Fructose 6-phosphate (R02740, EC 5.3.1.9). Catalysed by glucose-6-phosphate isomerase: pgi.
* 2-Deoxy-D-ribose 1-phosphate <=> 2-Deoxy-D-ribose 5-phosphate (R02749, EC 5.4.2.7). Catalysed by phosphopentomutase: JHX88_11710.
* 2-Deoxy-D-ribose 5-phosphate <=> D-Glyceraldehyde 3-phosphate. 2-Deoxy-D-ribose 5-phosphate <=> D-Glyceraldehyde 3-phosphate + Acetaldehyde (R01066, EC 4.1.2.4). Catalysed by deoxyribose-phosphate aldolase: deoC (JHX88_17320).
* 2-Deoxy-D-ribose 5-phosphate <=> Deoxyribose. 2-Deoxy-D-ribose 5-phosphate + ADP <=> Deoxyribose + ATP (R02750, EC 2.7.1.15). Catalysed by ribokinase: JHX88_00810.
* 3-Oxoacyl-[acyl-carrier protein] <=> (3R)-3-Hydroxyacyl-[acyl-carrier protein]. (3R)-3-Hydroxyacyl-[acyl-carrier protein] + NADP+ <=> 3-Oxoacyl-[acyl-carrier protein] + NADPH + H+ (R02767, EC 1.1.1.100). Catalysed by 3-oxoacyl-[acyl-carrier protein] reductase: JHX88_01990, JHX88_03400, JHX88_05485, fabG.
* (3R)-3-Hydroxyacyl-[acyl-carrier protein] <=> trans-2,3-Dehydroacyl-[acyl-carrier protein]. (3R)-3-Hydroxyacyl-[acyl-carrier protein] <=> trans-2,3-Dehydroacyl-[acyl-carrier protein] + H2O (R10208, EC 4.2.1.59). Catalysed by 3-hydroxyacyl-[acyl-carrier protein] dehydratase / trans-2-decenoyl-[acyl-carrier protein] isomerase: fabA; 3-hydroxyacyl-[acyl-carrier-protein] dehydratase: fabZ.
* UDP-N-acetylmuramoyl-L-alanine <=> UDP-N-acetylmuramoyl-L-alanyl-D-glutamate. ATP + UDP-N-acetylmuramoyl-L-alanine + D-Glutamate <=> ADP + Orthophosphate + UDP-N-acetylmuramoyl-L-alanyl-D-glutamate (R02783, EC 6.3.2.9). Catalysed by UDP-N-acetylmuramoylalanine--D-glutamate ligase: JHX88_04420.
* UDP-N-acetylmuramoyl-L-alanyl-gamma-D-glutamyl-L-lysine <=> UDPMurNAc(oyl-L-Ala-D-gamma-Glu-L-Lys-D-Ala-D-Ala). ATP + UDP-N-acetylmuramoyl-L-alanyl-gamma-D-glutamyl-L-lysine + D-Alanyl-D-alanine <=> ADP + Orthophosphate + UDPMurNAc(oyl-L-Ala-D-gamma-Glu-L-Lys-D-Ala-D-Ala) (R04573, EC 6.3.2.10). Catalysed by UDP-N-acetylmuramoyl-tripeptide--D-alanyl-D-alanine ligase: murF.
* UDPMurNAc(oyl-L-Ala-D-gamma-Glu-L-Lys-D-Ala-D-Ala) <=> MurAc(oyl-L-Ala-D-gamma-Glu-L-Lys-D-Ala-D-Ala)-diphospho-undecaprenol. UDPMurNAc(oyl-L-Ala-D-gamma-Glu-L-Lys-D-Ala-D-Ala) + di-trans,poly-cis-Undecaprenyl phosphate <=> UMP + MurAc(oyl-L-Ala-D-gamma-Glu-L-Lys-D-Ala-D-Ala)-diphospho-undecaprenol (R05629, EC 2.7.8.13). Catalysed by phospho-N-acetylmuramoyl-pentapeptide-transferase: JHX88_04415.
* MurAc(oyl-L-Ala-D-gamma-Glu-L-Lys-D-Ala-D-Ala)-diphospho-undecaprenol <=> Undecaprenyl-diphospho-N-acetylmuramoyl-(N-acetylglucosamine)-L-alanyl-gamma-D-glutamyl-L-lysyl-D-alanyl-D-alanine. MurAc(oyl-L-Ala-D-gamma-Glu-L-Lys-D-Ala-D-Ala)-diphospho-undecaprenol + UDP-N-acetyl-alpha-D-glucosamine <=> Undecaprenyl-diphospho-N-acetylmuramoyl-(N-acetylglucosamine)-L-alanyl-gamma-D-glutamyl-L-lysyl-D-alanyl-D-alanine + UDP (R05662, EC 2.4.1.227). Catalysed by UDP-N-acetylglucosamine--N-acetylmuramyl-(pentapeptide) pyrophosphoryl-undecaprenol N-acetylglucosamine transferase: murG.
* XTP <=> Xanthosine 5'-phosphate. XTP + H2O <=> Xanthosine 5'-phosphate + Diphosphate (R02720, EC 3.6.1.66). Catalysed by XTP/dITP diphosphohydrolase: rdgB.
* Pantetheine <=> Pantetheine 4'-phosphate. ATP + Pantetheine <=> ADP + Pantetheine 4'-phosphate (R02971, EC 2.7.1.33). Catalysed by type III pantothenate kinase: JHX88_12110.
* UDP-N-acetylmuramoyl-L-alanine <=> UDP-N-acetylmuramate. ATP + UDP-N-acetylmuramate + L-Alanine <=> ADP + Orthophosphate + UDP-N-acetylmuramoyl-L-alanine (R03193, EC 6.3.2.8). Catalysed by UDP-N-acetylmuramate--alanine ligase: JHX88_13925.
* 4-Trimethylammoniobutanal <=> 4-Trimethylammoniobutanoate. 4-Trimethylammoniobutanal + NAD+ + H2O <=> 4-Trimethylammoniobutanoate + NADH + H+ (R03283, EC 1.2.1.3). Catalysed by aldehyde dehydrogenase (NAD+): JHX88_04750, JHX88_13840, JHX88_17315, JHX88_18995, JHX88_19580.
* 2-Carboxy-2,5-dihydro-5-oxofuran-2-acetate <=> 3-Carboxy-cis,cis-muconate (R03307, EC 5.5.1.2). Catalysed by 3-carboxy-cis,cis-muconate cycloisomerase: JHX88_20585.
* 3-Carboxy-cis,cis-muconate <=> 3,4-Dihydroxybenzoate. 3,4-Dihydroxybenzoate + Oxygen <=> 3-Carboxy-cis,cis-muconate (R01631, EC 1.13.11.3). Catalysed by protocatechuate 3,4-dioxygenase, alpha subunit: pcaG (JHX88_20595); protocatechuate 3,4-dioxygenase, beta subunit: pcaH (JHX88_20600).
* 2-Carboxy-2,5-dihydro-5-oxofuran-2-acetate <=> 2-Oxo-2,3-dihydrofuran-5-acetate. 2-Carboxy-2,5-dihydro-5-oxofuran-2-acetate <=> 2-Oxo-2,3-dihydrofuran-5-acetate + CO2 (R03470, EC 4.1.1.44). Catalysed by 4-carboxymuconolactone decarboxylase: JHX88_07180, JHX88_11085, JHX88_11340, JHX88_12145, pcaC (JHX88_20605).
* 2',3'-Cyclic AMP <=> 3'-AMP. 2',3'-Cyclic AMP + H2O <=> 3'-AMP (R03537, EC 3.1.4.16). Catalysed by 2',3'-cyclic-nucleotide 2'-phosphodiesterase: JHX88_05060.
* 3'-AMP <=> Adenosine. 3'-AMP + H2O <=> Adenosine + Orthophosphate (R01562, EC 3.1.3.6). Catalysed by 5'/3'-nucleotidase: surE.
* 2',3'-Cyclic UMP <=> 3'-UMP. 2',3'-Cyclic UMP + H2O <=> 3'-UMP (R03538, EC 3.1.4.16). Catalysed by 2',3'-cyclic-nucleotide 2'-phosphodiesterase: JHX88_05060.
* 3'-UMP <=> Uridine. 3'-UMP + H2O <=> Uridine + Orthophosphate (R01877, EC 3.1.3.6). Catalysed by 5'/3'-nucleotidase: surE.
* Carbamate <=> Carbamoyl phosphate. ATP + Carbamate <=> ADP + Carbamoyl phosphate (R01395, EC 6.3.5.5). Catalysed by carbamoyl-phosphate synthase large subunit: carB; carbamoyl-phosphate synthase small subunit: carA.
* L-Selenocysteine <=> L-Alanine + Hydrogen selenide. L-Selenocysteine + Reduced acceptor <=> Hydrogen selenide + L-Alanine + Acceptor (R03599, EC 4.4.1.16). Catalysed by cysteine desulfurase / selenocysteine lyase: JHX88_18470.
* Hydrogen selenide <=> Selenophosphoric acid. ATP + Hydrogen selenide + H2O <=> AMP + Selenophosphoric acid + Orthophosphate (R03595, EC 2.7.9.3). Catalysed by selenide, water dikinase: selD (JHX88_08700).
* Glutaminyl-tRNA <=> L-Glutamyl-tRNA(Gln). Glutaminyl-tRNA + L-Glutamate + Orthophosphate + ADP <=> L-Glutamyl-tRNA(Gln) + L-Glutamine + ATP + H2O (R03905, EC 6.3.5.7). Catalysed by aspartyl-tRNA(Asn)/glutamyl-tRNA(Gln) amidotransferase subunit A: JHX88_02920, JHX88_03240, gatA (JHX88_10280); aspartyl-tRNA(Asn)/glutamyl-tRNA(Gln) amidotransferase subunit B: gatB (JHX88_05045); aspartyl-tRNA(Asn)/glutamyl-tRNA(Gln) amidotransferase subunit C: gatC (JHX88_10285).
* 2',3'-Cyclic CMP <=> 3'-CMP. 2',3'-Cyclic CMP + H2O <=> 3'-CMP (R03929, EC 3.1.4.16). Catalysed by 2',3'-cyclic-nucleotide 2'-phosphodiesterase: JHX88_05060.
* 3'-CMP <=> Cytidine. 3'-CMP + H2O <=> Cytidine + Orthophosphate (R02370, EC 3.1.3.6). Catalysed by 5'/3'-nucleotidase: surE.
* 3-Hydroxyisovaleryl-CoA <=> 3-Methylcrotonyl-CoA. 3-Hydroxyisovaleryl-CoA <=> 3-Methylcrotonyl-CoA + H2O (R04137, EC 4.2.1.17). Catalysed by 3-hydroxyacyl-CoA dehydrogenase / enoyl-CoA hydratase / 3-hydroxybutyryl-CoA epimerase: JHX88_01005.
* (2S,3S)-3-Hydroxy-2-methylbutanoyl-CoA <=> 2-Methylacetoacetyl-CoA. (2S,3S)-3-Hydroxy-2-methylbutanoyl-CoA + NAD+ <=> 2-Methylacetoacetyl-CoA + NADH + H+ (R04203, EC 1.1.1.35). Catalysed by 3-hydroxyacyl-CoA dehydrogenase / enoyl-CoA hydratase / 3-hydroxybutyryl-CoA epimerase: JHX88_01005.
* (2S,3S)-3-Hydroxy-2-methylbutanoyl-CoA <=> 2-Methylbut-2-enoyl-CoA. (2S,3S)-3-Hydroxy-2-methylbutanoyl-CoA <=> 2-Methylbut-2-enoyl-CoA + H2O (R04204, EC 4.2.1.17). Catalysed by 3-hydroxyacyl-CoA dehydrogenase / enoyl-CoA hydratase / 3-hydroxybutyryl-CoA epimerase: JHX88_01005.
* 2-Methylbut-2-enoyl-CoA <=> (S)-2-Methylbutanoyl-CoA. (S)-2-Methylbutanoyl-CoA + Acceptor <=> 2-Methylbut-2-enoyl-CoA + Reduced acceptor (R03172, EC 1.3.8.7). Catalysed by acyl-CoA dehydrogenase: JHX88_01615, JHX88_03450, JHX88_07325, JHX88_15035, JHX88_21565.
* trans-3-Hydroxy-L-proline <=> 1-Pyrroline-2-carboxylate. trans-3-Hydroxy-L-proline <=> 1-Pyrroline-2-carboxylate + H2O (R04374, EC 4.2.1.77). Catalysed by trans-L-3-hydroxyproline dehydratase: JHX88_14545.
* Phenylpropanoate <=> cis-3-(Carboxy-ethyl)-3,5-cyclo-hexadiene-1,2-diol. Phenylpropanoate + Oxygen + NADH + H+ <=> cis-3-(Carboxy-ethyl)-3,5-cyclo-hexadiene-1,2-diol + NAD+ (R06782, EC 1.14.12.19). Catalysed by 3-phenylpropionate/trans-cinnamate dioxygenase ferredoxin reductase component: JHX88_02150, JHX88_07260.
* 5-Hydroxyindoleacetaldehyde <=> 5-Hydroxyindoleacetate. 5-Hydroxyindoleacetaldehyde + NAD+ + H2O <=> 5-Hydroxyindoleacetate + H+ + NADH (R04903, EC 1.2.1.3). Catalysed by aldehyde dehydrogenase (NAD+): JHX88_04750, JHX88_13840, JHX88_17315, JHX88_18995, JHX88_19580.
* L-Selenocystathionine <=> Selenohomocysteine. L-Selenocystathionine + H2O <=> Selenohomocysteine + Ammonia + Pyruvate (R04941, EC 4.4.1.13). Catalysed by cysteine-S-conjugate beta-lyase: JHX88_18800.
* Selenohomocysteine <=> L-Selenomethionine. Selenohomocysteine + 5-Methyltetrahydropteroyltri-L-glutamate <=> L-Selenomethionine + Tetrahydropteroyltri-L-glutamate (R09365, EC 2.1.1.13). Catalysed by 5-methyltetrahydrofolate--homocysteine methyltransferase: metH, JHX88_07980, JHX88_08475.
* L-Selenomethionine <=> Methaneselenol. L-Selenomethionine + H2O <=> Methaneselenol + Ammonia + 2-Oxobutanoate (R04770, EC 4.4.1.11). Catalysed by methionine-gamma-lyase: JHX88_10795.
* L-Selenomethionine <=> Selenomethionyl-tRNA(Met). ATP + L-Selenomethionine + tRNA(Met) <=> AMP + Diphosphate + Selenomethionyl-tRNA(Met) (R04773, EC 6.1.1.10). Catalysed by methionyl-tRNA synthetase: JHX88_07175.
* 2',3'-Cyclic GMP <=> Guanosine 3'-phosphate. 2',3'-Cyclic GMP + H2O <=> Guanosine 3'-phosphate (R05135, EC 3.1.4.16). Catalysed by 2',3'-cyclic-nucleotide 2'-phosphodiesterase: JHX88_05060.
* Guanosine 3'-phosphate <=> Guanosine. Guanosine 3'-phosphate + H2O <=> Guanosine + Orthophosphate (R02148, EC 3.1.3.6). Catalysed by 5'/3'-nucleotidase: surE.
* trans-3-Chloroacrylic acid <=> trans-3-Chloroallyl aldehyde. trans-3-Chloroallyl aldehyde + H2O <=> trans-3-Chloroacrylic acid + 2 H+ (R05237, EC 1.2.1.3). Catalysed by aldehyde dehydrogenase (NAD+): JHX88_04750, JHX88_13840, JHX88_17315, JHX88_18995, JHX88_19580.
* trans-3-Chloroallyl aldehyde <=> trans-3-Chloro-2-propene-1-ol. trans-3-Chloro-2-propene-1-ol + NAD+ <=> trans-3-Chloroallyl aldehyde + NADH + H+ (R05233, EC 1.1.1.1). Catalysed by S-(hydroxymethyl)glutathione dehydrogenase / alcohol dehydrogenase: JHX88_20890.
* cis-3-Chloroacrylic acid <=> cis-3-Chloroallyl aldehyde. cis-3-Chloroallyl aldehyde + H2O <=> cis-3-Chloroacrylic acid + 2 H+ (R05238, EC 1.2.1.3). Catalysed by aldehyde dehydrogenase (NAD+): JHX88_04750, JHX88_13840, JHX88_17315, JHX88_18995, JHX88_19580.
* cis-3-Chloroallyl aldehyde <=> cis-3-Chloro-2-propene-1-ol. cis-3-Chloro-2-propene-1-ol + NAD+ <=> cis-3-Chloroallyl aldehyde + NADH + H+ (R05234, EC 1.1.1.1). Catalysed by S-(hydroxymethyl)glutathione dehydrogenase / alcohol dehydrogenase: JHX88_20890.
* Chloroacetic acid <=> Chloroacetaldehyde. Chloroacetaldehyde + NAD+ + H2O <=> Chloroacetic acid + NADH + H+ (R05286, EC 1.2.1.3). Catalysed by aldehyde dehydrogenase (NAD+): JHX88_04750, JHX88_13840, JHX88_17315, JHX88_18995, JHX88_19580.
* Chloroacetic acid <=> Glycolate. Chloroacetic acid + H2O <=> Glycolate + Hydrochloric acid (R05287, EC 3.8.1.2). Catalysed by 2-haloacid dehalogenase: JHX88_09305.
* 2-Chloromaleylacetate <=> 2-Maleylacetate. 2-Chloromaleylacetate + NADH <=> 2-Maleylacetate + NAD+ + Cl- (R05355, EC 1.3.1.32). Catalysed by maleylacetate reductase: JHX88_11225.
* 4-Chlorocatechol <=> 5-Chloro-2-hydroxymuconic semialdehyde. 4-Chlorocatechol + Oxygen <=> 5-Chloro-2-hydroxymuconic semialdehyde (R05406, EC 1.13.11.2). Catalysed by catechol 2,3-dioxygenase: JHX88_05375.
* D-Galactarate <=> 5-Dehydro-4-deoxy-D-glucarate. D-Galactarate <=> 5-Dehydro-4-deoxy-D-glucarate + H2O (R05608, EC 4.2.1.42). Catalysed by L-talarate/galactarate dehydratase: JHX88_10760.
* Cobalt-precorrin 3 <=> Cobalt-precorrin 4. Cobalt-precorrin 3 + S-Adenosyl-L-methionine <=> Cobalt-precorrin 4 + S-Adenosyl-L-homocysteine (R05809, EC 2.1.1.131). Catalysed by precorrin-3B C17-methyltransferase / cobalt-factor III methyltransferase: cobJ.
* L-Allothreonine <=> Glycine. L-Allothreonine <=> Glycine + Acetaldehyde (R06171, EC 4.1.2.48). Catalysed by threonine aldolase: JHX88_10100.
* FADH2 <=> FAD. FADH2 + NAD+ <=> FAD + NADH + H+ (R09748, EC 1.5.1.36). Catalysed by flavin-dependent trigonelline monooxygenase, reductase component: JHX88_11110.
* 1D-chiro-Inositol <=> 1-Keto-D-chiro-inositol. 1D-chiro-Inositol + NAD+ <=> 1-Keto-D-chiro-inositol + NADH + H+ (R09951, EC 1.1.1.369). Catalysed by myo-inositol 2-dehydrogenase / D-chiro-inositol 1-dehydrogenase: JHX88_00390, JHX88_07410, JHX88_11025, JHX88_11065, iolG.
* 1-Keto-D-chiro-inositol <=> 2,4,6/3,5-Pentahydroxycyclohexanone (R09952, EC 5.3.99.11). Catalysed by 2-keto-myo-inositol isomerase: JHX88_11020.
* Linamarin <=> Acetone cyanohydrin. Linamarin + H2O <=> Acetone cyanohydrin + beta-D-Glucose (R10040, EC 3.2.1.21). Catalysed by beta-glucosidase: JHX88_09450.
* 2-Dehydro-3-deoxy-L-fuconate <=> 2,4-Diketo-3-deoxy-L-fuconate. 2-Dehydro-3-deoxy-L-fuconate + NAD+ <=> 2,4-Diketo-3-deoxy-L-fuconate + NADH + H+ (R10690, EC 1.1.1.434). Catalysed by 2-dehydro-3-deoxy-L-fuconate 4-dehydrogenase: JHX88_14600.
* Propane-1,2-diol <=> Hydroxyacetone. Propane-1,2-diol + NAD+ <=> Hydroxyacetone + NADH + H+ (R10717, EC 1.1.1.6). Catalysed by glycerol dehydrogenase: JHX88_10975.
* (S)-2-Aminobutanoate <=> 2-Oxobutanoate. (S)-2-Aminobutanoate + 2-Oxoglutarate <=> 2-Oxobutanoate + L-Glutamate (R10991, EC 2.6.1.42). Catalysed by branched-chain amino acid aminotransferase: JHX88_03825, JHX88_03910.
* (S)-2-Aminobutanoate <=> gamma-L-Glutamyl-L-2-aminobutyrate. ATP + L-Glutamate + (S)-2-Aminobutanoate <=> ADP + Orthophosphate + gamma-L-Glutamyl-L-2-aminobutyrate (R10993, EC 6.3.2.2). Catalysed by glutamate---cysteine ligase: JHX88_03335.
* gamma-L-Glutamyl-L-2-aminobutyrate <=> Ophthalmate. ATP + gamma-L-Glutamyl-L-2-aminobutyrate + Glycine <=> ADP + Orthophosphate + Ophthalmate (R10994, EC 6.3.2.3). Catalysed by glutathione synthase: gshB.
* H. pylori KDO2-lipid IVA <=> Stearoyl-KDO2-lipid IVA. Octadecanoyl-[acyl-carrier protein] + H. pylori KDO2-lipid IVA <=> Stearoyl-KDO2-lipid IVA + Acyl-carrier protein (R12193, EC 2.3.1.-). Catalysed by Kdo2-lipid IVA lauroyltransferase/acyltransferase: JHX88_07005.
* Acyl-[acyl-carrier protein] <=> Acyl phosphate. Acyl-[acyl-carrier protein] + Orthophosphate <=> Acyl phosphate + Acyl-carrier protein (R12240, EC 2.3.1.274). Catalysed by phosphate acyltransferase: plsX (JHX88_12505).
* Daidzin <=> Daidzein. Daidzin + H2O <=> Daidzein + beta-D-Glucose (R13051, EC 3.2.1.21). Catalysed by beta-glucosidase: JHX88_09450.
* Acyl-[acyl-carrier protein] + Malonyl-[acyl-carrier protein] <=> 3-Oxoacyl-[acyl-carrier protein] + CO2 + Acyl-carrier protein (R02768, EC 2.3.1.179, 2.3.1.41). Catalysed by 3-oxoacyl-[acyl-carrier-protein] synthase I: fabB; 3-oxoacyl-[acyl-carrier-protein] synthase II: fabF.

Other genes on the map:
* petA (JHX88_00825): ubiquinol-cytochrome c reductase iron-sulfur subunit [K00411; EC 7.1.1.8]
* JHX88_00820: cytochrome b N-terminal domain-containing protein [K00412]
* JHX88_00815: cytochrome c1 [K00413]
* JHX88_12960: F0F1 ATP synthase subunit B' [K02109]
* JHX88_07750: F0F1 ATP synthase subunit alpha [K02111; EC 7.1.2.2, 7.2.2.1]
* atpD (JHX88_07760): F0F1 ATP synthase subunit beta [K02112; EC 7.1.2.2, 7.2.2.1]
* JHX88_07745: F0F1 ATP synthase subunit delta [K02113]
* JHX88_07765: F0F1 ATP synthase subunit epsilon [K02114]
* JHX88_07755: F0F1 ATP synthase subunit gamma [K02115]
* JHX88_16630: cytochrome c oxidase assembly protein [K02258]
* JHX88_15760: cbb3-type cytochrome c oxidase subunit I [K02274; EC 7.1.1.9]
* ctaD (JHX88_16875): cytochrome c oxidase subunit I [K02274; EC 7.1.1.9]
* coxB (JHX88_15765): cytochrome c oxidase subunit II [K02275; EC 7.1.1.9]
* coxB (JHX88_16645): cytochrome c oxidase subunit II [K02275; EC 7.1.1.9]
* JHX88_15750: heme-copper oxidase subunit III family protein [K02276; EC 7.1.1.9]
* JHX88_15755: cytochrome c oxidase subunit 3 [K02276; EC 7.1.1.9]
* JHX88_16625: cytochrome c oxidase subunit 3 [K02276; EC 7.1.1.9]
* cyoC (JHX88_03525): cytochrome o ubiquinol oxidase subunit III [K02299]
* cyoD (JHX88_03530): cytochrome o ubiquinol oxidase subunit IV [K02300]
* nagB (JHX88_21585): glucosamine-6-phosphate deaminase [K02564; EC 3.5.99.6]
* JHX88_04400: penicillin-binding protein 2 [K03587; EC 3.4.16.4]
* mtgA (JHX88_17130): monofunctional biosynthetic peptidoglycan transglycosylase [K03814; EC 2.4.99.28]
* JHX88_10645: NAD(P)/FAD-dependent oxidoreductase [K03885; EC 1.6.5.9]
* JHX88_13020: penicillin-binding protein 1A [K05366; EC 2.4.99.28, 3.4.16.4]
* pbpC (JHX88_05680): penicillin-binding protein 1C [K05367; EC 2.4.99.28]
* mrdA (JHX88_12435): penicillin-binding protein 2 [K05515; EC 3.4.16.4]
* JHX88_07865: D-alanyl-D-alanine carboxypeptidase [K07258; EC 3.4.16.4]
* dacB (JHX88_09475): D-alanyl-D-alanine carboxypeptidase/D-alanyl-D-alanine-endopeptidase [K07259; EC 3.4.16.4, 3.4.21.-]
* JHX88_05110: cytochrome c family protein [K08738]
* JHX88_00205: hypothetical protein [K24108; EC 6.3.2.-]
* JHX88_00400: LLM class flavin-dependent oxidoreductase [K26058; EC 1.14.14.181]

Modules complete in this genome:
* Valine/isoleucine biosynthesis, pyruvate => valine / 2-oxobutanoate => isoleucine (M00019)
* Serine biosynthesis, glycerate-3P => serine (M00020)
* Cysteine biosynthesis, serine => cysteine (M00021)
* Shikimate pathway, phosphoenolpyruvate + erythrose-4P => chorismate (M00022)
* Tryptophan biosynthesis, chorismate => tryptophan (M00023)
* Ornithine biosynthesis, glutamate => ornithine (M00028)
* Pyrimidine degradation, uracil => beta-alanine, thymine => 3-aminoisobutanoate (M00046)
* De novo purine biosynthesis, PRPP + glutamine => IMP (M00048)
* Adenine ribonucleotide biosynthesis, IMP => ADP,ATP (M00049)
* Guanine ribonucleotide biosynthesis, IMP => GDP,GTP (M00050)
* Pyrimidine ribonucleotide biosynthesis, UMP => UDP/UTP,CDP/CTP (M00052)
* Polyamine biosynthesis, arginine => ornithine => putrescine (M00134)
* Ectoine biosynthesis, aspartate => ectoine (M00033)
* Deoxyribonucleotide biosynthesis, ADP/GDP/CDP/UDP => dATP/dGTP/dCTP/dUTP (M00053)
* beta-Oxidation, acyl-CoA synthesis (M00086)
* Glucuronate degradation, glucuronate => pyruvate + glyceraldehyde-3P (M00061)
* C1-unit interconversion, prokaryotes (M00140)
* Histidine degradation, histidine => N-formiminoglutamate => glutamate (M00045)
* NADH:quinone oxidoreductase, prokaryotes (M00144)
* Succinate dehydrogenase, prokaryotes (M00149)
* Citrate cycle, first carbon oxidation, oxaloacetate => 2-oxoglutarate (M00010)
* Citrate cycle, second carbon oxidation, 2-oxoglutarate => oxaloacetate (M00011)
* Glycolysis, core module involving three-carbon compounds (M00002)
* Gluconeogenesis, oxaloacetate => fructose-6P (M00003)
* Pentose phosphate pathway (Pentose phosphate cycle) (M00004)
* PRPP biosynthesis, ribose-5P => PRPP (M00005)
* Pentose phosphate pathway, oxidative phase, glucose-6P => ribulose-5P (M00006)
* Glycolysis (Embden-Meyerhof pathway), glucose => pyruvate (M00001)
* NAD biosynthesis, aspartate => quinolinate => NAD (M00115)
* Glutathione biosynthesis, glutamate => glutathione (M00118)
* Pentose phosphate pathway, non-oxidative phase, fructose-6P => ribose-5P (M00007)
* Entner-Doudoroff pathway, glucose-6P => glyceraldehyde-3P + pyruvate (M00008)
* Citrate cycle (TCA cycle, Krebs cycle) (M00009)
* Proline biosynthesis, glutamate => proline (M00015)
* Lysine biosynthesis, succinyl-DAP pathway, aspartate => lysine (M00016)
* Coenzyme A biosynthesis, pantothenate => CoA (M00120)
* Ethylmalonyl pathway (M00373)
* Cobalamin biosynthesis, cobyrinate a,c-diamide => cobalamin (M00122)
* Propanoyl-CoA metabolism, propanoyl-CoA => succinyl-CoA (M00741)
* Cytochrome bc1 complex respiratory unit (M00151)
* Cytochrome c oxidase, prokaryotes (M00155)
* Galactonate degradation, De Ley-Doudoroff pathway, galactonate => glycerate-3P (M00552)
* Betaine biosynthesis, choline => betaine (M00555)
* Glycine cleavage system (M00621)
* Cytochrome o ubiquinol oxidase (M00417)
* Assimilatory nitrate reduction, nitrate => ammonia (M00531)
* Sulfur oxidation, SOX system, thiosulfate => sulfate (M00595)
* Isoleucine biosynthesis, threonine => 2-oxobutanoate => isoleucine (M00570)
* F-type ATPase, prokaryotes and chloroplasts (M00157)
* Leucine biosynthesis, 2-oxoisovalerate => 2-oxoisocaproate (M00432)
* Fatty acid biosynthesis, initiation (M00082)
* Fatty acid biosynthesis, elongation (M00083)
* CAM (Crassulacean acid metabolism), dark (M00168)
* Pyruvate oxidation, pyruvate => acetyl-CoA (M00307)
* beta-Oxidation (M00087)
* Phosphatidylcholine (PC) biosynthesis, PE => PC (M00091)
* Phosphatidylethanolamine (PE) biosynthesis, PA => PS => PE (M00093)
* CAM (Crassulacean acid metabolism), light (M00169)
* Arginine biosynthesis, ornithine => arginine (M00844)
* dTDP-L-Rha biosynthesis, Glc-1P => dTDP-L-Rha (M00793)
* Glycogen biosynthesis, glucose-1P => glycogen/starch (M00854)
* Lipoic acid biosynthesis, plants and bacteria, octanoyl-ACP => dihydrolipoyl-E2/H (M00881)
* Molybdenum cofactor biosynthesis, GTP => molybdenum cofactor (M00880)
* Pyrimidine deoxyribonucleotide biosynthesis, UDP => dTTP (M00938)
* Betaine degradation, bacteria, betaine => pyruvate (M00975)
* Proline degradation, proline => glutamate (M00970)
* Guanine ribonucleotide degradation, GMP => Urate (M00959)
* Cobalamin biosynthesis, aerobic, uroporphyrinogen III => precorrin 2 => cobyrinate a,c-diamide (M00925)
* UDP-GlcNAc biosynthesis, prokaryotes, Fru-6P => UDP-GlcNAc (M00909)
* Adenine ribonucleotide degradation, AMP => Urate (M00958)
* Ectoine degradation, ectoine => aspartate (M00919)
* UDP-MurNAc biosynthesis, Fru-6P => UDP-MurNAc (M00995)
* PreQ1 biosynthesis, GTP => 7-Aminomethyl-7-deazaguanine (M00988)
* GDP-Man biosynthesis, Fru-6P => GDP-Man (M01000)

Related pathways:
* Glycolysis / Gluconeogenesis; Citrate cycle (TCA cycle); Pentose phosphate pathway; Pentose and glucuronate interconversions; Fructose and mannose metabolism; Galactose metabolism; Ascorbate and aldarate metabolism; Fatty acid biosynthesis; Fatty acid degradation; Secondary bile acid biosynthesis; Ubiquinone and other terpenoid-quinone biosynthesis; Oxidative phosphorylation; Arginine biosynthesis; Purine metabolism; Pyrimidine metabolism; Alanine, aspartate and glutamate metabolism; Glycine, serine and threonine metabolism; Monobactam biosynthesis; Cysteine and methionine metabolism; Valine, leucine and isoleucine degradation; Valine, leucine and isoleucine biosynthesis; Lysine biosynthesis; Lysine degradation; Penicillin and cephalosporin biosynthesis; Arginine and proline metabolism; Carbapenem biosynthesis; Histidine metabolism; Tyrosine metabolism; Phenylalanine metabolism; Chlorocyclohexane and chlorobenzene degradation; Benzoate degradation; Fluorobenzoate degradation; Tryptophan metabolism; Phenylalanine, tyrosine and tryptophan biosynthesis; Novobiocin biosynthesis; Phenazine biosynthesis; beta-Alanine metabolism; Taurine and hypotaurine metabolism; Phosphonate and phosphinate metabolism; Selenocompound metabolism; Cyanoamino acid metabolism; D-Amino acid metabolism; Glutathione metabolism; Starch and sucrose metabolism; Amino sugar and nucleotide sugar metabolism; Streptomycin biosynthesis; Polyketide sugar unit biosynthesis; Acarbose and validamycin biosynthesis; Lipopolysaccharide biosynthesis; O-Antigen nucleotide sugar biosynthesis; Exopolysaccharide biosynthesis; Peptidoglycan biosynthesis; Teichoic acid biosynthesis; Glycerolipid metabolism; Inositol phosphate metabolism; Glycerophospholipid metabolism; Sphingolipid metabolism; Pyruvate metabolism; Xylene degradation; Toluene degradation; Chloroalkane and chloroalkene degradation; Naphthalene degradation; Aminobenzoate degradation; Glyoxylate and dicarboxylate metabolism; Propanoate metabolism; Styrene degradation; Butanoate metabolism; C5-Branched dibasic acid metabolism; One carbon pool by folate; Methane metabolism; Carbon fixation by Calvin cycle; Other carbon fixation pathways; Thiamine metabolism; Riboflavin metabolism; Vitamin B6 metabolism; Nicotinate and nicotinamide metabolism; Pantothenate and CoA biosynthesis; Biotin metabolism; Lipoic acid metabolism; Folate biosynthesis; Atrazine degradation; Porphyrin metabolism; Terpenoid backbone biosynthesis; Pinene, camphor and geraniol degradation; Nitrogen metabolism; Sulfur metabolism; Caprolactam degradation; Degradation of flavonoids; Biosynthesis of various plant secondary metabolites; Biosynthesis of siderophore group nonribosomal peptides; Biosynthesis of enediyne antibiotics
